240705_M5 (carothersresearch/ECFERS): Reactions with no subsystem
Organism: an organism or community that the file does not name
220 reactions.

- Citrate + EC4213 <-> EC4213 + Isocitrate in the default_compartment. R1, no gene assigned.
- Isocitrate + EC4213 <-> EC4213 + H2O + cis-Aconitate in the default_compartment. R3, no gene assigned.
- Citrate + EC4213 <-> EC4213 + H2O + cis-Aconitate in the default_compartment. R2, no gene assigned.
- Isocitrate + EC4131 <-> EC4131 + Succinate + Glyoxalate in the default_compartment. R339, no gene assigned.
- ATP + CoA + Succinate + EC6215 <-> EC6215 + ADP + Phosphate + Succinyl-CoA in the default_compartment. R37, no gene assigned.
- NAD + CoA + 2-Oxoglutarate + EC1242 <-> EC1242 + NADH + CO2 + H+ + Succinyl-CoA in the default_compartment. R14, no gene assigned.
- NAD + CoA + 2-Oxoglutarate + EC1814 <-> EC1814 + NADH + CO2 + H+ + Succinyl-CoA in the default_compartment. R36, no gene assigned.
- Succinyl-CoA + Dihydrolipoamide-E + EC23161 <-> EC23161 + CoA + S-Succinyldihydrolipoamide-E in the default_compartment. R72, no gene assigned.
- 2-Oxoglutarate + Enzyme N6-(lipoyl)lysine + EC1242 <-> EC1242 + CO2 + S-Succinyldihydrolipoamide-E in the default_compartment. R9, no gene assigned.
- 3-Carboxy-1-hydroxypropyl-ThPP + Enzyme N6-(lipoyl)lysine + EC1242 <-> EC1242 + TPP + S-Succinyldihydrolipoamide-E in the default_compartment. R13, no gene assigned.
- 2-Oxoglutarate + TPP + EC1242 <-> EC1242 + CO2 + 3-Carboxy-1-hydroxypropyl-ThPP in the default_compartment. R10, no gene assigned.
- NAD + CoA + 2-Oxoadipate + EC1242 <-> EC1242 + NADH + CO2 + H+ + Glutaryl-CoA in the default_compartment. R11, no gene assigned.
- NAD + CoA + 2-Oxoadipate + EC1814 <-> EC1814 + NADH + CO2 + H+ + Glutaryl-CoA in the default_compartment. R35, no gene assigned.
- NAD + CoA + 2-Oxoadipate + EC23161 <-> EC23161 + NADH + CO2 + H+ + Glutaryl-CoA in the default_compartment. R73, no gene assigned.
- Glutaryl-CoA + Dihydrolipoamide-E + EC23161 <-> EC23161 + CoA + S-Glutaryldihydrolipoamide-E in the default_compartment. R74, no gene assigned.
- 2-Oxoadipate + Enzyme N6-(lipoyl)lysine + EC1242 <-> EC1242 + CO2 + S-Glutaryldihydrolipoamide-E in the default_compartment. R12, no gene assigned.
- NAD + CoA + 2-Oxoglutarate + EC23161 <-> EC23161 + NADH + CO2 + H+ + Succinyl-CoA in the default_compartment. R75, no gene assigned.
- NAD + Protein N6-(dihydrolipoyl)lysine + EC1814 <-> EC1814 + NADH + H+ + Protein N6-(lipoyl)lysine in the default_compartment. R29, no gene assigned.
- S-Adenosyl-L-methionine + Protein N6-(octanoyl)lysine + S-donor + EC2818 <-> EC2818 + L-Methionine + 5'-Deoxyadenosine + Protein N6-(lipoyl)lysine in the default_compartment. R580, no gene assigned.
- Phosphate + PPi + S-Adenosyl-L-methionine + EC2516 <-> EC2516 + H2O + ATP + L-Methionine in the default_compartment. R125, no gene assigned.
- Homocysteine + 5-Methyltetrahydropteroyltri-L-glutamate + EC21114 <-> EC21114 + L-Methionine + Tetrahydropteroyltri-L-glutamate in the default_compartment. R411, no gene assigned.
- H2O + L-Methionine + trdox + EC18414 <-> EC18414 + trdrd + L-Methionine (R)-S-oxide in the default_compartment. R569, no gene assigned.
- H+ + H2S2O3 + trdrd + O-Acetyl-L-serine + EC25147 <-> EC25147 + Acetate + Sulfite + L-Cysteine + trdox in the default_compartment. R60, no gene assigned.
- H2S + O-Acetyl-L-serine + EC25147 <-> EC25147 + Acetate + L-Cysteine in the default_compartment. R57, no gene assigned.
- H2S2O3 + O-Acetyl-L-serine + EC25147 <-> EC25147 + Acetate + L-Selenocysteine in the default_compartment. R58, no gene assigned.
- O-Acetyl-L-serine + Selenide + EC25147 <-> EC25147 + Acetate + Selenocysteine in the default_compartment. R59, no gene assigned.
- ATP + CoA + Acetate + EC6211 <-> EC6211 + PPi + AMP + Acetyl-CoA in the default_compartment. R210, no gene assigned.
- NAD + CoA + Pyruvate + EC1241 <-> EC1241 + NADH + CO2 + Acetyl-CoA + H+ in the default_compartment. R23, no gene assigned.
- NAD + CoA + Pyruvate + EC1814 <-> EC1814 + NADH + CO2 + Acetyl-CoA + H+ in the default_compartment. R32, no gene assigned.
- Acetyl-CoA + Dihydrolipoamide-E + EC23112 <-> EC23112 + CoA + S-Acetyldihydrolipoamide-E in the default_compartment. R49, no gene assigned.
- Pyruvate + Enzyme N6-(lipoyl)lysine + EC1241 <-> EC1241 + CO2 + S-Acetyldihydrolipoamide-E in the default_compartment. R21, no gene assigned.
- 2-Hydroxyethyl-ThPP + Enzyme N6-(lipoyl)lysine + EC1241 <-> EC1241 + TPP + S-Acetyldihydrolipoamide-E in the default_compartment. R24, no gene assigned.
- Pyruvate + TPP + EC1241 <-> EC1241 + CO2 + 2-Hydroxyethyl-ThPP in the default_compartment. R22, no gene assigned.
- Pyruvate + TPP + EC2216 <-> EC2216 + CO2 + 2-Hydroxyethyl-ThPP in the default_compartment. R360, no gene assigned.
- TPP + ALCTT + EC2216 <-> EC2216 + Pyruvate + 2-Hydroxyethyl-ThPP in the default_compartment. R361, no gene assigned.
- NAD + CoA + Pyruvate + EC23112 <-> EC23112 + NADH + CO2 + Acetyl-CoA + H+ in the default_compartment. R50, no gene assigned.
- Phosphate + Acetyl-CoA + EC2318 <-> EC2318 + CoA + Acetylphosphate in the default_compartment. R138, no gene assigned.
- ATP + Acetate + EC2721 <-> EC2721 + ADP + Acetylphosphate in the default_compartment. R247, no gene assigned.
- ATP + Propionate + EC2721 <-> EC2721 + ADP + Propionyl phosphate in the default_compartment. R248, no gene assigned.
- Phosphate + Propionyl-CoA + EC2318 <-> EC2318 + CoA + Propionyl phosphate in the default_compartment. R139, no gene assigned.
- CoA + Acetyl adenylate + EC6211 <-> EC6211 + AMP + Acetyl-CoA in the default_compartment. R211, no gene assigned.
- Acetyl-CoA + Glycine + EC23129 <-> EC23129 + CoA + L-2-Amino-acetoacetate in the default_compartment. R237, no gene assigned.
- NAD + L-Threonine + EC111103 <-> EC111103 + NADH + H+ + L-2-Amino-acetoacetate in the default_compartment. R275, no gene assigned.
- ATP + Acetyl-CoA + H2CO3 + EC6412 <-> EC6412 + ADP + Phosphate + Malonyl-CoA in the default_compartment. R249, no gene assigned.
- Acetyl-CoA + Carboxybiotin-carboxyl-carrier protein + EC6412 <-> EC6412 + Malonyl-CoA + Holo-[carboxylase] in the default_compartment. R250, no gene assigned.
- ATP + H2CO3 + Holo-[carboxylase] + EC63414 <-> EC63414 + ADP + Phosphate + Carboxybiotin-carboxyl-carrier protein in the default_compartment. R172, no gene assigned.
- Citrate + CoA + EC23316 <-> EC23316 + Acetyl-CoA + H2O + Oxaloacetate in the default_compartment. R703, no gene assigned.
- NAD + L-Malate + EC11137 <-> EC11137 + NADH + Oxaloacetate + H+ in the default_compartment. R61, no gene assigned.
- ATP + Oxaloacetate + EC41149 <-> EC41149 + ADP + CO2 + Phosphoenolpyruvate in the default_compartment. R76, no gene assigned.
- 2-Phospho-D-glycerate + EC42111 <-> EC42111 + H2O + Phosphoenolpyruvate in the default_compartment. R41, no gene assigned.
- H2O + ATP + Pyruvate + EC2792 <-> EC2792 + Phosphate + AMP + Phosphoenolpyruvate in the default_compartment. R71, no gene assigned.
- Phosphate + Oxaloacetate + EC41131 <-> EC41131 + H2O + CO2 + Phosphoenolpyruvate in the default_compartment. R110, no gene assigned.
- ATP + Pyruvate + EC27140 <-> EC27140 + ADP + Phosphoenolpyruvate in the default_compartment. R130, no gene assigned.
- Pyruvate + GTP + EC27140 <-> EC27140 + GDP + Phosphoenolpyruvate in the default_compartment. R131, no gene assigned.
- Pyruvate + CTP + EC27140 <-> EC27140 + Phosphoenolpyruvate + CDP in the default_compartment. R132, no gene assigned.
- Pyruvate + UTP + EC27140 <-> EC27140 + UDP + Phosphoenolpyruvate in the default_compartment. R133, no gene assigned.
- Pyruvate + ITP + EC27140 <-> EC27140 + Phosphoenolpyruvate + IDP in the default_compartment. R134, no gene assigned.
- Pyruvate + dATP + EC27140 <-> EC27140 + Phosphoenolpyruvate + dADP in the default_compartment. R135, no gene assigned.
- Pyruvate + dGTP + EC27140 <-> EC27140 + Phosphoenolpyruvate + dGDP in the default_compartment. R136, no gene assigned.
- Pyruvate + NTP + EC27140 <-> EC27140 + Phosphoenolpyruvate + NDP in the default_compartment. R137, no gene assigned.
- ITP + D-fructose-6-phosphate + EC27111 <-> EC27111 + IDP + D-fructose-1,6-bisphosphate in the default_compartment. R320, no gene assigned.
- ITP + D-Tagatose 6-phosphate + EC27111 <-> EC27111 + IDP + D-Tagatose 1,6-biphosphate in the default_compartment. R325, no gene assigned.
- ATP + D-Tagatose 6-phosphate + EC27111 <-> EC27111 + ADP + D-Tagatose 1,6-biphosphate in the default_compartment. R322, no gene assigned.
- CTP + D-Tagatose 6-phosphate + EC27111 <-> EC27111 + CDP + D-Tagatose 1,6-biphosphate in the default_compartment. R323, no gene assigned.
- CTP + D-fructose-6-phosphate + EC27111 <-> EC27111 + CDP + D-fructose-1,6-bisphosphate in the default_compartment. R318, no gene assigned.
- D-fructose-1,6-bisphosphate + EC41213 <-> EC41213 + Glycerone-phosphate + Glyceraldehyde3-phosphate in the default_compartment. R116, no gene assigned.
- 1,6-di-O-phosphonato-beta-D-fructofuranose + EC41213 <-> EC41213 + Glycerone-phosphate + Glyceraldehyde3-phosphate in the default_compartment. R117, no gene assigned.
- Sedoheptulose 1,7-bisphosphate + EC41213 <-> EC41213 + Glycerone-phosphate + D-Erythrose4-phosphate in the default_compartment. R118, no gene assigned.
- D-fructose-1-phosphate + EC41213 <-> EC41213 + Glycerone-phosphate + D-Glyceraldehyde in the default_compartment. R119, no gene assigned.
- Glyceraldehyde3-phosphate + EC5311 <-> EC5311 + Glycerone-phosphate in the default_compartment. R217, no gene assigned.
- NADP + Glycerol + EC1112 <-> EC1112 + NADPH + H+ + D-Glyceraldehyde in the default_compartment. R461, no gene assigned.
- NADP + Alcohol + EC1112 <-> EC1112 + NADPH + RCHO + H+ in the default_compartment. R458, no gene assigned.
- NADP + 1-Alcohol + EC1112 <-> EC1112 + NADPH + RCHO + H+ in the default_compartment. R459, no gene assigned.
- NAD + Alcohol + EC1111 <-> EC1111 + NADH + RCHO + H+ in the default_compartment. R517, no gene assigned.
- NAD + 1-Alcohol + EC1111 <-> EC1111 + NADH + RCHO + H+ in the default_compartment. R518, no gene assigned.
- NAD + Ethanol + EC1111 <-> EC1111 + NADH + H+ + Acetaldehyde in the default_compartment. R519, no gene assigned.
- NADP + Ethanol + EC1112 <-> EC1112 + NADPH + H+ + Acetaldehyde in the default_compartment. R460, no gene assigned.
- NADP + 6-Hydroxyhexanoate + EC1112 <-> EC1112 + NADPH + H+ + 6-Oxohexanoate in the default_compartment. R462, no gene assigned.
- NAD + Retinol + EC1111 <-> EC1111 + NADH + H+ + Retinal in the default_compartment. R520, no gene assigned.
- NAD + 5beta-Cholestane-3alpha,7alpha,26-triol + EC1111 <-> EC1111 + NADH + H+ + 3alpha,7alpha-Dihydroxy-5beta-cholestan-26-al in the default_compartment. R521, no gene assigned.
- NAD + 3,4-Dihydroxyphenylethyleneglycol + EC1111 <-> EC1111 + NADH + H+ + 3,4-Dihydroxymandelaldehyde in the default_compartment. R522, no gene assigned.
- NAD + trans-3-Chloro-2-propene-1-ol + EC1111 <-> EC1111 + NADH + H+ + 3-Chloroallyl aldehyde in the default_compartment. R523, no gene assigned.
- NAD + cis-3-Chloro-2-propene-1-ol + EC1111 <-> EC1111 + NADH + H+ + cis-3-Chloroallyl aldehyde in the default_compartment. R524, no gene assigned.
- NAD + 1-Naphthalenemethanol + EC1111 <-> EC1111 + NADH + H+ + 1-Naphthaldehyde in the default_compartment. R525, no gene assigned.
- NAD + (2-Naphthyl)methanol + EC1111 <-> EC1111 + NADH + H+ + 2-Naphthaldehyde in the default_compartment. R526, no gene assigned.
- NADH + H+ + Aldophosphamide + EC1111 <-> EC1111 + NAD + Alcophosphamide in the default_compartment. R527, no gene assigned.
- NAD + 2-Phenyl-1,3-propanediol monocarbamate + EC1111 <-> EC1111 + NADH + H+ + 3-Carbamoyl-2-phenylpropionaldehyde in the default_compartment. R528, no gene assigned.
- NAD + Choline + EC1111 <-> EC1111 + NADH + H+ + Betaine aldehyde in the default_compartment. R529, no gene assigned.
- H2O + NAD + Betaine aldehyde + EC1218 <-> EC1218 + NADH + H+ + BET in the default_compartment. R441, no gene assigned.
- H2O + NADP + Betaine aldehyde + EC1218 <-> EC1218 + NADPH + H+ + BET in the default_compartment. R442, no gene assigned.
- NADP + Choline + EC1111 <-> EC1111 + NADPH + H+ + Betaine aldehyde in the default_compartment. R530, no gene assigned.
- NAD + Alcohol + EC1111 <-> EC1111 + NADH + H+ + Ketone in the default_compartment. R531, no gene assigned.
- NAD + Secondary alcohol + EC1111 <-> EC1111 + NADH + H+ + Ketone in the default_compartment. R532, no gene assigned.
- NAD + 4-Hydroxy-5-phenyltetrahydro-1,3-oxazin-2-one + EC1111 <-> EC1111 + NADH + H+ + 5-Phenyl-1,3-oxazinane-2,4-dione in the default_compartment. R533, no gene assigned.
- NADH + H+ + Chloral hydrate + EC1111 <-> EC1111 + H2O + NAD + Trichloroethanol in the default_compartment. R534, no gene assigned.
- NAD + Phosphate + Glyceraldehyde3-phosphate + EC12112 <-> EC12112 + NADH + H+ + 1,3-Bisphospho-D-glycerate in the default_compartment. R20, no gene assigned.
- ATP + 3-Phosphoglycerate + EC2723 <-> EC2723 + ADP + 1,3-Bisphospho-D-glycerate in the default_compartment. R39, no gene assigned.
- ATP + D-fructose-6-phosphate + EC27111 <-> EC27111 + ADP + D-fructose-1,6-bisphosphate in the default_compartment. R316, no gene assigned.
- UTP + D-fructose-6-phosphate + EC27111 <-> EC27111 + UDP + D-fructose-1,6-bisphosphate in the default_compartment. R319, no gene assigned.
- H2O + D-fructose-1,6-bisphosphate + EC31311 <-> EC31311 + Phosphate + D-fructose-6-phosphate in the default_compartment. R434, no gene assigned.
- D-glucose-6-phosphate + EC5319 <-> EC5319 + D-fructose-6-phosphate in the default_compartment. R428, no gene assigned.
- 6-O-phosphonato-alpha-D-glucopyranose + EC5319 <-> EC5319 + 6-O-phosphonato-beta-D-fructofuranose in the default_compartment. R429, no gene assigned.
- ATP + 6-O-phosphonato-beta-D-fructofuranose + EC27111 <-> EC27111 + ADP + 1,6-di-O-phosphonato-beta-D-fructofuranose in the default_compartment. R317, no gene assigned.
- H2O + 1,6-di-O-phosphonato-beta-D-fructofuranose + EC31311 <-> EC31311 + Phosphate + 6-O-phosphonato-beta-D-fructofuranose in the default_compartment. R435, no gene assigned.
- beta-D-Glucose 6-phosphate + EC5319 <-> EC5319 + 6-O-phosphonato-beta-D-fructofuranose in the default_compartment. R430, no gene assigned.
- 6-O-phosphonato-alpha-D-glucopyranose + EC5319 <-> EC5319 + beta-D-Glucose 6-phosphate in the default_compartment. R431, no gene assigned.
- H2O + Arbutin-6P + EC32186 <-> EC32186 + Quinol + beta-D-Glucose 6-phosphate in the default_compartment. R555, no gene assigned.
- H2O + Salicin-6P + EC32186 <-> EC32186 + beta-D-Glucose 6-phosphate + Saligenin in the default_compartment. R556, no gene assigned.
- H2O + cellobiose 6-phoshate + EC32186 <-> EC32186 + D-Glucose + D-glucose-6-phosphate in the default_compartment. R554, no gene assigned.
- H2O + Glucose-1-phosphate + EC31310 <-> EC31310 + Phosphate + D-Glucose in the default_compartment. R624, no gene assigned.
- H2O + Glucose-1-phosphate + EC31310 <-> EC31310 + Phosphate + ALPHA-D-GLUCOSE in the default_compartment. R625, no gene assigned.
- Glucose-1-phosphate + EC5422 <-> EC5422 + D-glucose-6-phosphate in the default_compartment. R231, no gene assigned.
- Glucose-1-phosphate + EC5422 <-> EC5422 + 6-O-phosphonato-alpha-D-glucopyranose in the default_compartment. R232, no gene assigned.
- Ribose 1-phosphate + EC5422 <-> EC5422 + ribose-5-phosphate in the default_compartment. R233, no gene assigned.
- alpha-D-Hexose 1-phosphate + EC5422 <-> EC5422 + alpha-D-Hexose 6-phosphate in the default_compartment. R234, no gene assigned.
- H2O + Sedoheptulose 1,7-bisphosphate + EC31311 <-> EC31311 + Phosphate + Sedoheptulose7-phosphate in the default_compartment. R436, no gene assigned.
- ATP + Sedoheptulose7-phosphate + EC27111 <-> EC27111 + ADP + Sedoheptulose 1,7-bisphosphate in the default_compartment. R321, no gene assigned.
- UTP + D-Tagatose 6-phosphate + EC27111 <-> EC27111 + UDP + D-Tagatose 1,6-biphosphate in the default_compartment. R324, no gene assigned.
- 3-Phospho-D-erythronate + EC42111 <-> EC42111 + H2O + Phosphoenol-4-deoxy-3-tetrulosonate in the default_compartment. R42, no gene assigned.
- 2-Oxoglutarate + L-Aspartate + EC2611 <-> EC2611 + L-Glutamate + Oxaloacetate in the default_compartment. R87, no gene assigned.
- 2-Oxoglutarate + L-Phenylalanine + EC2611 <-> EC2611 + L-Glutamate + Phenylpyruvate in the default_compartment. R88, no gene assigned.
- 2-Oxoglutarate + L-Tyrosine + EC2611 <-> EC2611 + L-Glutamate + p-hydroxyphenylpyruvate in the default_compartment. R89, no gene assigned.
- 2-Oxoglutarate + L-Cysteine + EC2611 <-> EC2611 + L-Glutamate + Mercaptopyruvate in the default_compartment. R90, no gene assigned.
- 2-Oxoglutarate + L-Cysteate + EC2611 <-> EC2611 + L-Glutamate + 3-Sulfopyruvate in the default_compartment. R92, no gene assigned.
- 2-Oxoglutarate + 3-Sulfinoalanine + EC2611 <-> EC2611 + L-Glutamate + 3-Sulfinopyruvate in the default_compartment. R93, no gene assigned.
- 2-Oxoglutarate + (2S,4R)-2-amino-4-hydroxypentanedioate + EC2611 <-> EC2611 + L-Glutamate + (2R)-2-hydroxy-4-oxopentanedioate in the default_compartment. R94, no gene assigned.
- ATP + NH3 + L-Glutamate + EC6312 <-> EC6312 + ADP + Phosphate + L-Glutamine in the default_compartment. R187, no gene assigned.
- 2-Oxoglutarate + phosphoserine + EC26152 <-> EC26152 + L-Glutamate + 3-Phosphonooxypyruvate in the default_compartment. R238, no gene assigned.
- 2-Oxoglutarate + 4-(Phosphonooxy)-threonine + EC26152 <-> EC26152 + L-Glutamate + 2-Oxo-3-hydroxy-4-phosphobutanoate in the default_compartment. R239, no gene assigned.
- 2-Oxoglutarate + L-Leucine + EC26142 <-> EC26142 + L-Glutamate + 4MOP in the default_compartment. R241, no gene assigned.
- 2-Oxoglutarate + L-Valine + EC26142 <-> EC26142 + L-Glutamate + 3-Methyl-2-oxobutanoate in the default_compartment. R242, no gene assigned.
- 2-Oxoglutarate + L-Isoleucine + EC26142 <-> EC26142 + L-Glutamate + 3MOP in the default_compartment. R243, no gene assigned.
- ATP + L-Glutamate + L-Cysteine + EC6322 <-> EC6322 + ADP + Phosphate + gamma-Glutamylcysteine in the default_compartment. R407, no gene assigned.
- ATP + Glycine + gamma-Glutamylcysteine + EC6323 <-> EC6323 + ADP + Phosphate + GSH in the default_compartment. R366, no gene assigned.
- H2O + S-(2-Hydroxyacyl)glutathione + EC3126 <-> EC3126 + GSH + 2-Hydroxy carboxylate in the default_compartment. R466, no gene assigned.
- H2O + (R)-S-Lactoylglutathione + EC3126 <-> EC3126 + GSH + D-Lactate in the default_compartment. R467, no gene assigned.
- NAD + D-Lactate + EC11128 <-> EC11128 + NADH + Pyruvate + H+ in the default_compartment. R599, no gene assigned.
- NADP + L-Malate + EC11140 <-> EC11140 + NADPH + CO2 + Pyruvate + H+ in the default_compartment. R207, no gene assigned.
- Oxaloacetate + EC11140 <-> EC11140 + CO2 + Pyruvate in the default_compartment. R208, no gene assigned.
- CO2 + ALCTT + EC2216 <-> EC2216 + Pyruvate in the default_compartment. R358, no gene assigned.
- CO2 + (2S)-2-hydroxy-2-methyl-3-oxobutanoate + EC2216 <-> EC2216 + Pyruvate in the default_compartment. R359, no gene assigned.
- TPP + (2S)-2-hydroxy-2-methyl-3-oxobutanoate + EC2216 <-> EC2216 + Pyruvate + 2-Hydroxyethyl-ThPP in the default_compartment. R362, no gene assigned.
- Pyruvate + 2-Oxobutyrate + EC2216 <-> EC2216 + CO2 + 2-Aceto-2-hydroxybutanoate in the default_compartment. R364, no gene assigned.
- 2-Aceto-2-hydroxybutanoate + EC11186 <-> EC11186 + (R)-3-Hydroxy-3-methyl-2-oxopentanoate in the default_compartment. R55, no gene assigned.
- NADP + 2,3-Dihydroxy-3-methylvalerate + EC11186 <-> EC11186 + NADPH + H+ + (R)-3-Hydroxy-3-methyl-2-oxopentanoate in the default_compartment. R54, no gene assigned.
- NADP + (2R)-2,3-dihydroxy-3-methylbutanoate + EC11186 <-> EC11186 + NADPH + H+ + (2S)-2-hydroxy-2-methyl-3-oxobutanoate in the default_compartment. R51, no gene assigned.
- (2S)-2-hydroxy-2-methyl-3-oxobutanoate + EC11186 <-> EC11186 + 2-Oxo-3-hydroxyisovalerate in the default_compartment. R56, no gene assigned.
- NADP + (2R)-2,3-dihydroxy-3-methylbutanoate + EC11186 <-> EC11186 + NADPH + H+ + 2-Oxo-3-hydroxyisovalerate in the default_compartment. R53, no gene assigned.
- NADPH + H+ + ALCTT + EC11186 <-> EC11186 + NADP + 2,3-Dihydroxy-isovalerate in the default_compartment. R52, no gene assigned.
- 2,3-Dihydroxy-isovalerate + EC4219 <-> EC4219 + H2O + 3-Methyl-2-oxobutanoate in the default_compartment. R162, no gene assigned.
- (2R)-2,3-dihydroxy-3-methylbutanoate + EC4219 <-> EC4219 + H2O + 3-Methyl-2-oxobutanoate in the default_compartment. R163, no gene assigned.
- H2O + 3-Methyl-2-oxobutanoate + 5-10-Methylenetetrahydrofolate + EC21211 <-> EC21211 + Tetrahydrofolate + 2-Dehydropantoate in the default_compartment. R656, no gene assigned.
- NAD + Glycine + Tetrahydrofolate + EC1814 <-> EC1814 + NADH + CO2 + NH3 + H+ + 5-10-Methylenetetrahydrofolate in the default_compartment. R33, no gene assigned.
- H2O + Glycine + 5-10-Methylenetetrahydrofolate + EC2121 <-> EC2121 + L-Serine + Tetrahydrofolate in the default_compartment. R77, no gene assigned.
- L-Serine + H4MPT + EC2121 <-> EC2121 + H2O + Glycine + 5,10-Methylenetetrahydromethanopterin in the default_compartment. R78, no gene assigned.
- Glycine + Lipoylprotein + EC1442 <-> EC1442 + CO2 + S-Aminomethyldihydrolipoylprotein in the default_compartment. R114, no gene assigned.
- Tetrahydrofolate + S-Aminomethyldihydrolipoylprotein + EC21210 <-> EC21210 + NH3 + 5-10-Methylenetetrahydrofolate + Dihydrolipolprotein in the default_compartment. R244, no gene assigned.
- NAD + Glycine + Tetrahydrofolate + EC1442 <-> EC1442 + NADH + CO2 + NH3 + H+ + 5-10-Methylenetetrahydrofolate in the default_compartment. R115, no gene assigned.
- NAD + Glycine + Tetrahydrofolate + EC21210 <-> EC21210 + NADH + CO2 + NH3 + H+ + 5-10-Methylenetetrahydrofolate in the default_compartment. R245, no gene assigned.
- 5-Formyltetrahydrofolate + EC21210 <-> EC21210 + H2O + 5-10-Methenyltetrahydrofolate in the default_compartment. R246, no gene assigned.
- NAD + Dihydrolipolprotein + EC1814 <-> EC1814 + NADH + H+ + Lipoylprotein in the default_compartment. R30, no gene assigned.
- NAD + Dihydrolipoamide-E + EC1814 <-> EC1814 + NADH + H+ + Enzyme N6-(lipoyl)lysine in the default_compartment. R31, no gene assigned.
- NAD + Dihydrolipoamide + EC1814 <-> EC1814 + NADH + H+ + Lipoamide in the default_compartment. R34, no gene assigned.
- L-Serine + EC43117 <-> EC43117 + NH3 + Pyruvate in the default_compartment. R376, no gene assigned.
- H2O + Dehydroalanine + EC43117 <-> EC43117 + NH3 + Pyruvate in the default_compartment. R379, no gene assigned.
- NAD + L-Malate + EC11138 <-> EC11138 + NADH + CO2 + Pyruvate + H+ in the default_compartment. R401, no gene assigned.
- Oxaloacetate + EC11138 <-> EC11138 + CO2 + Pyruvate in the default_compartment. R402, no gene assigned.
- L-Serine + EC43119 <-> EC43119 + NH3 + Pyruvate in the default_compartment. R405, no gene assigned.
- ATP + Pyruvate + H2CO3 + EC6411 <-> EC6411 + ADP + Phosphate + Oxaloacetate in the default_compartment. R704, no gene assigned.
- Oxaloacetate + Pretyrosine + EC26157 <-> EC26157 + L-Aspartate + Prephenate in the default_compartment. R578, no gene assigned.
- L-Aspartate + EC41111 <-> EC41111 + CO2 + beta-Alanine in the default_compartment. R598, no gene assigned.
- ATP + beta-Alanine + Pantoate + EC6321 <-> EC6321 + PPi + AMP + PAN in the default_compartment. R380, no gene assigned.
- 2-Oxoglutarate + Aromatic amino acid + EC26157 <-> EC26157 + L-Glutamate + Aromatic oxo acid in the default_compartment. R575, no gene assigned.
- 2-Oxoglutarate + L-Phenylalanine + EC26157 <-> EC26157 + L-Glutamate + Phenylpyruvate in the default_compartment. R576, no gene assigned.
- 2-Oxoglutarate + L-Tyrosine + EC26157 <-> EC26157 + L-Glutamate + p-hydroxyphenylpyruvate in the default_compartment. R577, no gene assigned.
- L-Glutamate + 4-methylthio 2-oxobutyrate + EC26157 <-> EC26157 + 2-Oxoglutarate + L-Methionine in the default_compartment. R579, no gene assigned.
- 2-Oxoglutarate + L-Cysteine + EC2611 <-> EC2611 + 2-Aminoglutaric acid + Mercaptopyruvate in the default_compartment. R91, no gene assigned.
- NAD + 2-Hydroxyglutarate + EC11195 <-> EC11195 + NADH + 2-Oxoglutarate + H+ in the default_compartment. R464, no gene assigned.
- NADP + Isocitrate + EC11142 <-> EC11142 + NADPH + CO2 + 2-Oxoglutarate + H+ in the default_compartment. R700, no gene assigned.
- Oxalosuccinate + EC11142 <-> EC11142 + CO2 + 2-Oxoglutarate in the default_compartment. R701, no gene assigned.
- NADP + Isocitrate + EC11142 <-> EC11142 + NADPH + H+ + Oxalosuccinate in the default_compartment. R702, no gene assigned.
- NAD + 3-Phosphoglycerate + EC11195 <-> EC11195 + NADH + H+ + 3-Phosphonooxypyruvate in the default_compartment. R463, no gene assigned.
- H2O + L-Methionine + trdox + EC18414 <-> EC18414 + trdrd + L-Methionine S-oxide in the default_compartment. R570, no gene assigned.
- S-Adenosyl-L-methionine + Octanoyl-ACP + S-donor + EC2818 <-> EC2818 + L-Methionine + 5'-Deoxyadenosine + Lipoyl-ACP in the default_compartment. R581, no gene assigned.
- L-Serine + EC43117 <-> EC43117 + NH3 + Pyruvate in the default_compartment. R706, no gene assigned.
- H2O + Dehydroalanine + EC43117 <-> EC43117 + NH3 + Pyruvate in the default_compartment. R709, no gene assigned.
- L-Serine + EC43117 <-> EC43117 + H2O + Dehydroalanine in the default_compartment. R377, no gene assigned.
- L-Serine + EC43117 <-> EC43117 + H2O + Dehydroalanine in the default_compartment. R707, no gene assigned.
- alpha-Amino acid + EC43117 <-> EC43117 + NH3 + 2-Oxo acid in the default_compartment. R378, no gene assigned.
- alpha-Amino acid + EC43119 <-> EC43119 + NH3 + 2-Oxo acid in the default_compartment. R406, no gene assigned.
- alpha-Amino acid + EC43117 <-> EC43117 + NH3 + 2-Oxo acid in the default_compartment. R708, no gene assigned.
- L-Threonine + EC43119 <-> EC43119 + NH3 + 2-Oxobutyrate in the default_compartment. R404, no gene assigned.
- 2-Oxobutyrate + 2-Hydroxyethyl-ThPP + EC2216 <-> EC2216 + TPP + 2-Aceto-2-hydroxybutanoate in the default_compartment. R363, no gene assigned.
- H2O + 10-Formyltetrahydrofolate + EC35110 <-> EC35110 + Formate + Tetrahydrofolate in the default_compartment. R328, no gene assigned.
- Formate + NAD + EC11719 <-> EC11719 + H+ + CO2 + NADH in the default_compartment. R705, no gene assigned.
- 2-Dehydropantoate + EC21211 <-> EC21211 + Formaldehyde + 3-Methyl-2-oxobutanoate in the default_compartment. R657, no gene assigned.
- 2,3-Dihydroxy-3-methylvalerate + EC4219 <-> EC4219 + H2O + 3MOP in the default_compartment. R164, no gene assigned.
- ATP + Acetate + EC6211 <-> EC6211 + PPi + Acetyl adenylate in the default_compartment. R212, no gene assigned.
- ATP + CoA + Propionate + EC6211 <-> EC6211 + PPi + AMP + Propionyl-CoA in the default_compartment. R213, no gene assigned.
- CoA + Propionyladenylate + EC6211 <-> EC6211 + AMP + Propionyl-CoA in the default_compartment. R214, no gene assigned.
- ATP + Propionate + EC6211 <-> EC6211 + PPi + Propionyladenylate in the default_compartment. R215, no gene assigned.
- 5-Methyltetrahydropteroyltri-L-glutamate + Selenohomocysteine + EC21114 <-> EC21114 + Tetrahydropteroyltri-L-glutamate + Selenomethionine in the default_compartment. R412, no gene assigned.
- H2O + ATP + Selenomethionine + EC2516 <-> EC2516 + Phosphate + PPi + Se-Adenosylselenomethionine in the default_compartment. R126, no gene assigned.
- ATP + CoA + Itaconate + EC6215 <-> EC6215 + ADP + Phosphate + Itaconyl-CoA in the default_compartment. R38, no gene assigned.
- Succinate + Q + EC1351 <-> EC1351 + Fumarate + QH2 in the default_compartment. R340, no gene assigned.
- L-Malate + EC4212 <-> EC4212 + H2O + Fumarate in the default_compartment. R79, no gene assigned.
- S-Ribosylhomocysteine + EC44121 <-> EC44121 + Homocysteine + N-(3-Oxododecanoyl)homoserine lactone in the default_compartment. R285, no gene assigned.
- NADP + Phosphate + L-Aspartate4-semialdehyde + EC12111 <-> EC12111 + NADPH + H+ + 4-Phospho-L-aspartate in the default_compartment. R297, no gene assigned.
- H2O + 5-Methylthioadenosine + EC32216 <-> EC32216 + Adenine + 5-Methylthio-D-ribose in the default_compartment. R357, no gene assigned.
- NAD + Glycerate + EC11160 <-> EC11160 + NADH + H+ + Tartronate semialdehyde in the default_compartment. R399, no gene assigned.
- NADP + Glycerate + EC11160 <-> EC11160 + NADPH + H+ + Tartronate semialdehyde in the default_compartment. R400, no gene assigned.
- Putrescine + S-Adenosylmethioninamine + EC25116 <-> EC25116 + 5-Methylthioadenosine + Spermidine in the default_compartment. R478, no gene assigned.
- Spermidine + S-Adenosylmethioninamine + EC25116 <-> EC25116 + 5-Methylthioadenosine + Spermine in the default_compartment. R479, no gene assigned.
- S-Adenosylmethioninamine + Cadaverine + EC25116 <-> EC25116 + 5-Methylthioadenosine + Aminopropylcadaverine in the default_compartment. R480, no gene assigned.
- H2O + O-Phospho-L-homoserine + EC4231 <-> EC4231 + Phosphate + L-Threonine in the default_compartment. R549, no gene assigned.
- H2O + 4-(Phosphonooxy)-threonine + EC4231 <-> EC4231 + Phosphate + 4-Hydroxy-L-threonine in the default_compartment. R550, no gene assigned.
- NAD + S-(Hydroxymethyl)glutathione + EC111284 <-> EC111284 + NADH + H+ + S-Formylglutathione in the default_compartment. R595, no gene assigned.
- NADP + S-(Hydroxymethyl)glutathione + EC111284 <-> EC111284 + NADPH + H+ + S-Formylglutathione in the default_compartment. R596, no gene assigned.
- NAD + L-Homoserine + EC1113 <-> EC1113 + NADH + H+ + L-Aspartate4-semialdehyde in the default_compartment. R679, no gene assigned.
- NADP + L-Homoserine + EC1113 <-> EC1113 + NADPH + H+ + L-Aspartate4-semialdehyde in the default_compartment. R680, no gene assigned.